Vitamin B6 metabolism in an organism or community that the file does not name
Subsystem of MEint11576 (celawson87/reverseEcology), a genome-scale metabolic model of an organism or community that the file does not name. It holds 6 reactions and 7 genes.
The model file names no subsystems; reactions are grouped by the subsystem or pathway that their identifiers have in BiGG, VMH, KEGG or MetaCyc, so a group may be only a fragment of its pathway.

- H2O + 4-(Phosphonooxy)-threonine → Phosphate + H+ + 4-Hydroxy-L-threonine in the cytosol. O-Phospho-4-hydroxy-L-threonine phospho-lyase (adding water) (EC 4.2.3.1), encoded by MEint11576_CDS_1784 or MEint11576_CDS_1310.
- H2O + O2 + Pyridoxamine phosphate → NH3 + Pyridoxal phosphate + H2O2 in the cytosol. Pyridoxamine-5'-phosphate:oxygen oxidoreductase (deaminating) (EC 1.4.3.5), encoded by MEint11576_CDS_2409.
- L-Glutamine + Glyceraldehyde3-phosphate + D-Ribulose5-phosphate → 3 H2O + Phosphate + Pyridoxal phosphate + L-Glutamate + 2 H+ in the cytosol. rxn05144, encoded by MEint11576_CDS_2122 or MEint11576_CDS_1786.
- 2-Oxoglutarate + 4-(Phosphonooxy)-threonine ⇌ L-Glutamate + 2-Oxo-3-hydroxy-4-phosphobutanoate in the cytosol. O-Phospho-4-hydroxy-L-threonine:2-oxoglutarate aminotransferase (EC 2.6.1.52), encoded by MEint11576_CDS_2187.
- H2O + NAD + D-Erythrose4-phosphate → NADH + 2 H+ + 4-Phosphoerythronate in the cytosol. D-erythrose 4-phosphate:NAD+ oxidoreductase (EC 1.2.1.72), encoded by MEint11576_CDS_2257.
- O2 + Pyridoxine phosphate → Pyridoxal phosphate + H2O2 in the cytosol. Pyridoxine 5-phosphate:oxygen oxidoreductase (deaminating) (EC 1.4.3.5), encoded by MEint11576_CDS_2409.